Histidine metabolism in Mycoplasmopsis cynos C142
Subsystem of KBase model GCF_000328725.1, a genome-scale metabolic model of Mycoplasmopsis cynos C142. It holds 5 reactions and 1 gene.
The model file names no subsystems; reactions are grouped by the subsystem or pathway that their identifiers have in BiGG, VMH, KEGG or MetaCyc, so a group may be only a fragment of its pathway.

1. Imidazole acetaldehyde:NAD+ oxidoreductase (rxn02853_c0), EC 1.2.1.3
   H2O + NAD + Imidazole acetaldehyde => NADH + 2 H+ + 4-Imidazoleacetate  (cytosol)
   Genes: MCYN_RS00365

2. 4,5-Dihydro-4-oxo-5-imidazolepropanoate hydro-lyase (rxn02085_c0), EC 4.2.1.49
   H+ + 4-Imidazolone-5-propanoate => H2O + Urocanate  (cytosol)

3. L-histidine ammonia-lyase (urocanate-forming) (rxn00867_c0), EC 4.3.1.3
   NH3 + Urocanate => L-Histidine  (cytosol)

4. N-carbamyl-L-glutamate amidohydrolase (rxn00188_c0), EC 3.5.1.87
   CO2 + NH3 + L-Glutamate => H2O + 2 H+ + N-Carbamyl-L-glutamate  (cytosol)

5. rxn03329 (rxn03329_c0)
   H+ + N-Carbamyl-L-glutamate => H2O + Hydantoin-propionate  (cytosol)